One subsystem of Path2Models BMID000000140505, a genome-scale metabolic model of Escherichia coli (strain B / REL606): 2 reactions and 2 genes.
The model assigns no subsystems; reactions are grouped by the KEGG pathway of their KEGG reaction, so a group may be only a fragment of its pathway. Arrows are two-way because the pipeline did not curate directions.

reaction | equation | compartment | EC | gene rule | PMID
4-fluoromuconolactone lactonohydrolase | H2O + 4-Fluoromuconolactone <-> 2 H(+) + maleylacetate + fluoride | intracellular | 3.1.1.45 | ECB_02875 or ECB_03717 | -
5-fluoromuconolactone lactonohydrolase | H2O + 5-Fluoromuconolactone <-> 2 H(+) + maleylacetate + fluoride | intracellular | 3.1.1.45 | ECB_02875 or ECB_03717 | -

Subsystem: Fluorobenzoate degradation